L-tyrosine biosynthesis I in an organism or community that the file does not name
Subsystem of Leptolyngbya_sp.O-77 (paromita98/RECONSTRUCTION-OF-GENOME-SCALE-METABOLIC-MODEL), a genome-scale metabolic model of an organism or community that the file does not name. It holds 3 reactions and 2 genes.

reaction | equation | compartment | EC | gene rule | PMID
L-Tryptophan:2-oxoglutarate aminotransferase | 2-Oxoglutarate + L-Tryptophan ⇌ L-Glutamate + Indolepyruvate | cytosol | 2.6.1.1, 2.6.1.57, 2.6.1.27 | NZ_AP017367_1_1030362_1029211 | -
5-Hydroxy-L-tryptophan:2-oxoglutarate aminotransferase | 2-Oxoglutarate + 5-Hydroxy-L-tryptophan ⇌ L-Glutamate + 5-Hydroxyindolepyruvate | cytosol | 2.6.1.1, 2.6.1.57, 2.6.1.27 | NZ_AP017367_1_1030362_1029211 | -
Chorismate pyruvatemutase | Chorismate → Prephenate | cytosol | 5.4.99.5 | NZ_AP017367_1_3978707_3977406 | -